One subsystem of 87883.148 (emmamglass/ProbioticsAndWomensHealth), a genome-scale metabolic model of Burkholderia multivorans: 14 reactions and 18 genes.
The model file names no subsystems; reactions are grouped by the subsystem or pathway that their identifiers have in BiGG, VMH, KEGG or MetaCyc, so a group may be only a fragment of its pathway.
Gene identifiers with a prefix, such as buk:MYA_5094, appear to be sequence matches in KEGG and can belong to other species.

1. 5-fluoromuconolactone lactonohydrolase, EC 3.1.1.45
   5-Fluoromuconolactone + H2O ⇌ F- + 2 H+ + Maleylacetate  (cytosol)
   Genes: buk:MYA_5094 or mtai:Mtai_v1c03880 or bmul:NP80_3867 or bmul:NP80_3842 or bmul:NP80_317 or llu:AKJ09_01258 or aol:S58_34660

2. 4-fluoromuconolactone lactonohydrolase, EC 3.1.1.45
   4-Fluoromuconolactone + H2O ⇌ 2 H+ + F- + Maleylacetate  (cytosol)
   Genes: buk:MYA_5094 or mtai:Mtai_v1c03880 or bmul:NP80_3867 or bmul:NP80_3842 or bmul:NP80_317 or llu:AKJ09_01258 or aol:S58_34660

3. 2-maleylacetate:NAD+ oxidoreductase, EC 1.3.1.32
   2-Bromomaleylacetate + NADH ⇌ NAD + HBr + Maleylacetate  (cytosol)
   Genes: bmul:NP80_5282 or bmul:NP80_5273

4. 4-fluorobenzoate,NADH:oxygen oxidoreductase (1,2-hydroxylating), EC 1.14.12.10
   4-Fluorobenzoate + NADH + O2 + H+ ⇌ 4-Fluorocyclohexadiene-cis,cis-1,2-diol-1-carboxylate + NAD  (cytosol)
   Genes: bmu:Bmul_3239 or bmul:NP80_3314 or nsr:NS506_04045 or bmul:NP80_3316

5. 4-Fluorocyclohexadiene-Cis,Cis-1,2-Diol-1-Carboxylate:Nad+Oxidoreductase (Decarboxylating), EC 1.3.1.25
   NAD + 4-Fluorocyclohexadiene-cis,cis-1,2-diol-1-carboxylate ⇌ 4-Fluorocatechol + NADH + CO2  (cytosol)
   Genes: bmul:NP80_3313

6. 5-Fluorocyclohexadiene-Cis,Cis-1,2-Diol-1-Carboxylate:Nad+Oxidoreductase (Decarboxylating), EC 1.3.1.25
   NAD + 5-Fluorocyclohexadiene-cis,cis-1,2-diol-1-carboxylate ⇌ NADH + CO2 + 4-Fluorocatechol  (cytosol)
   Genes: bmul:NP80_3313

7. 4-fluorocatechol:oxygen 1,2-oxidoreductase, EC 1.13.11.1
   O2 + 4-Fluorocatechol ⇌ 3-Fluoro-cis,cis-muconate + 2 H+  (cytosol)
   Genes: bmj:BMULJ_03553 or bmul:NP80_3317

8. 2-fluorobenzoate,NADH:oxygen oxidoreductase (1,2-hydroxylating), EC 1.14.12.10
   2-Fluorobenzoate + NADH + O2 + H+ ⇌ 2-Fluorocyclohexadiene-cis,cis-1,2-diol-1-carboxylate + NAD  (cytosol)
   Genes: bmu:Bmul_3239 or bmul:NP80_3314 or nsr:NS506_04045 or bmul:NP80_3316

9. 3-fluorobenzoate,NADH:oxygen oxidoreductase (1,2-hydroxylating), EC 1.14.12.10
   3-Fluorobenzoate + NADH + O2 + H+ ⇌ 3-Fluorocyclohexadiene-cis,cis-1,2-diol-1-carboxylate + NAD  (cytosol)
   Genes: bmu:Bmul_3239 or bmul:NP80_3314 or nsr:NS506_04045 or bmul:NP80_3316

10. 3-Fluorocyclohexadiene-Cis,Cis-1,2-Diol-1-Carboxylate:Nad+Oxidoreductase (Decarboxylating), EC 1.3.1.25
   NAD + 3-Fluorocyclohexadiene-cis,cis-1,2-diol-1-carboxylate ⇌ 3-Fluorocatechol + NADH + CO2  (cytosol)
   Genes: bmul:NP80_3313

11. 3-fluorocatechol:oxygen 1,2-oxidoreductase, EC 1.13.11.1
   O2 + 3-Fluorocatechol ⇌ 2-Fluoro-cis,cis-muconate + 2 H+  (cytosol)
   Genes: bmj:BMULJ_03553 or bmul:NP80_3317

12. 2-fluorobenzoate,NADH:oxygen oxidoreductase (1,2-hydroxylating), EC 1.14.12.10
   NADH + O2 + H+ + 2-Fluorobenzoate ⇌ 6-Fluorocyclohexadiene-cis,cis-1,2-diol-1-carboxylate + NAD  (cytosol)
   Genes: bmu:Bmul_3239 or bmul:NP80_3314 or nsr:NS506_04045 or bmul:NP80_3316

13. 3-fluorobenzoate,NADH:oxygen oxidoreductase (1,2-hydroxylating), EC 1.14.12.10
   NADH + O2 + H+ + 3-Fluorobenzoate ⇌ 5-Fluorocyclohexadiene-cis,cis-1,2-diol-1-carboxylate + NAD  (cytosol)
   Genes: bmu:Bmul_3239 or bmul:NP80_3314 or nsr:NS506_04045 or bmul:NP80_3316

14. 4-fluoromuconolactone lyase (decyclizing), EC 5.5.1.1
   4-Fluoromuconolactone → 3-Fluoro-cis,cis-muconate + H+  (cytosol)
   Genes: bmul:NP80_3760 or bmul:NP80_3319

Genes: buk:MYA_5094, mtai:Mtai_v1c03880, bmul:NP80_3867, bmul:NP80_3842, bmul:NP80_317, llu:AKJ09_01258, aol:S58_34660, bmul:NP80_5282, bmul:NP80_5273, bmu:Bmul_3239, bmul:NP80_3314, nsr:NS506_04045, bmul:NP80_3316, bmul:NP80_3313, bmul:NP80_3760, bmul:NP80_3319, bmj:BMULJ_03553, bmul:NP80_3317

Subsystem: Fluorobenzoate degradation